pcSecPichia (edkerk/pcSecYeastSpecies): Reactions with no subsystem (part 82 of 128)
Organism: Komagataella phaffii GS115
18061 reactions and 849 genes.

14554. r_PAS_chr4_0393_subunit_degradation
   1426 H2O + 1426 ATP + PAS_chr4_0393_subunit → 1426 H+ + 1426 Phosphate + 42 L-Glutamine + 102 L-Glutamate + 1426 ADP + 24 L-Methionine + 66 L-Serine + 79 L-Alanine + 62 L-Aspartate + 63 Glycine + 40 L-Asparagine + 50 L-Arginine + 13 L-Tryptophan + 63 L-Phenylalanine + 92 L-Lysine + 50 L-Tyrosine + 56 L-Threonine + 14 L-Cysteine + 83 L-Leucine + 18 L-Histidine + 64 L-Valine + 52 L-Proline + 65 L-Isoleucine  (cytoplasm)

14555. PAS_chr4_0398_Post_translation_PSTA_sec_RAC_complex
   PAS_chr4_0398_peptide → PAS_chr4_0398_translocate_1  (cytoplasm)

14556. PAS_chr4_0398_Post_translation_PSTA_sec_Ssa1_Ydj1_Snl1_complex
   H2O + ATP + PAS_chr4_0398_translocate_1 → H+ + Phosphate + ADP + PAS_chr4_0398_translocate_2  (cytoplasm)

14557. PAS_chr4_0398_Post_translation_PSTA_sec_SEC61SEC63C_complex
   PAS_chr4_0398_translocate_2 → PAS_chr4_0398_translocate_3  (cytoplasm)

14558. PAS_chr4_0401 folding into c (PAS_chr4_0401_folding_c)
   PAS_chr4_0401_peptide → PAS_chr4_0401_folding  (cytoplasm)

14559. PAS_chr4_0401 Misfolding (PAS_chr4_0401_misfold_c)
   PAS_chr4_0401_folding → PAS_chr4_0401_misfolding  (cytoplasm)

14560. PAS_chr4_0401 Misfolding (PAS_chr4_0401_degradation_misfolding_c)
   PAS_chr4_0401_misfolding → PAS_chr4_0401_subunit  (cytoplasm)

14561. r_PAS_chr4_0401_subunit_degradation
   614 H2O + 614 ATP + PAS_chr4_0401_subunit → 614 H+ + 614 Phosphate + 16 L-Glutamine + 29 L-Glutamate + 614 ADP + 10 L-Methionine + 42 L-Serine + 21 L-Alanine + 32 L-Aspartate + 30 Glycine + 19 L-Asparagine + 16 L-Arginine + 6 L-Tryptophan + 24 L-Phenylalanine + 40 L-Lysine + 27 L-Tyrosine + 20 L-Threonine + 14 L-Cysteine + 58 L-Leucine + 10 L-Histidine + 19 L-Valine + 18 L-Proline + 23 L-Isoleucine  (cytoplasm)

14562. PAS_chr4_0405 folding into c (PAS_chr4_0405_folding_c)
   PAS_chr4_0405_peptide → PAS_chr4_0405_folding  (cytoplasm)

14563. PAS_chr4_0405 Misfolding (PAS_chr4_0405_misfold_c)
   PAS_chr4_0405_folding → PAS_chr4_0405_misfolding  (cytoplasm)

14564. PAS_chr4_0405 Misfolding (PAS_chr4_0405_degradation_misfolding_c)
   PAS_chr4_0405_misfolding → PAS_chr4_0405_subunit  (cytoplasm)

14565. r_PAS_chr4_0405_subunit_degradation
   447 H2O + 447 ATP + PAS_chr4_0405_subunit → 447 H+ + 447 Phosphate + 17 L-Glutamine + 29 L-Glutamate + 447 ADP + 13 L-Methionine + 29 L-Serine + 11 L-Alanine + 21 L-Aspartate + 23 Glycine + 21 L-Asparagine + 10 L-Arginine + 2 L-Tryptophan + 16 L-Phenylalanine + 23 L-Lysine + 9 L-Tyrosine + 18 L-Threonine + 5 L-Cysteine + 39 L-Leucine + 7 L-Histidine + 18 L-Valine + 13 L-Proline + 21 L-Isoleucine  (cytoplasm)

14566. sec_Get3_complex_formation
   PAS_chr4_0405_folding → sec_Get3_complex  (cytoplasm)

14567. PAS_chr4_0408 folding into c (PAS_chr4_0408_folding_c)
   PAS_chr4_0408_peptide → PAS_chr4_0408_folding  (cytoplasm)

14568. PAS_chr4_0408 Misfolding (PAS_chr4_0408_misfold_c)
   PAS_chr4_0408_folding → PAS_chr4_0408_misfolding  (cytoplasm)

14569. PAS_chr4_0408 Misfolding (PAS_chr4_0408_degradation_misfolding_c)
   PAS_chr4_0408_misfolding → PAS_chr4_0408_subunit  (cytoplasm)

14570. r_PAS_chr4_0408_subunit_degradation
   439 H2O + 439 ATP + PAS_chr4_0408_subunit → 439 H+ + 439 Phosphate + 16 L-Glutamine + 22 L-Glutamate + 439 ADP + 7 L-Methionine + 20 L-Serine + 17 L-Alanine + 24 L-Aspartate + 21 Glycine + 15 L-Asparagine + 15 L-Arginine + 2 L-Tryptophan + 7 L-Phenylalanine + 23 L-Lysine + 17 L-Tyrosine + 17 L-Threonine + 6 L-Cysteine + 27 L-Leucine + 11 L-Histidine + 36 L-Valine + 16 L-Proline + 20 L-Isoleucine  (cytoplasm)

14571. PAS_chr4_0415 folding into c (PAS_chr4_0415_folding_c)
   PAS_chr4_0415_peptide → PAS_chr4_0415_folding  (cytoplasm)

14572. PAS_chr4_0415 Misfolding (PAS_chr4_0415_misfold_c)
   PAS_chr4_0415_folding → PAS_chr4_0415_misfolding  (cytoplasm)

14573. PAS_chr4_0415 Misfolding (PAS_chr4_0415_degradation_misfolding_c)
   PAS_chr4_0415_misfolding → PAS_chr4_0415_subunit  (cytoplasm)

14574. r_PAS_chr4_0415_subunit_degradation
   611 H2O + 611 ATP + PAS_chr4_0415_subunit → 611 H+ + 611 Phosphate + 17 L-Glutamine + 30 L-Glutamate + 611 ADP + 14 L-Methionine + 30 L-Serine + 41 L-Alanine + 27 L-Aspartate + 35 Glycine + 19 L-Asparagine + 21 L-Arginine + 2 L-Tryptophan + 14 L-Phenylalanine + 33 L-Lysine + 21 L-Tyrosine + 25 L-Threonine + 4 L-Cysteine + 36 L-Leucine + 16 L-Histidine + 32 L-Valine + 22 L-Proline + 32 L-Isoleucine  (cytoplasm)

14575. PAS_chr4_0418 folding into c (PAS_chr4_0418_folding_c)
   PAS_chr4_0418_peptide → PAS_chr4_0418_folding  (cytoplasm)

14576. PAS_chr4_0418 Misfolding (PAS_chr4_0418_misfold_c)
   PAS_chr4_0418_folding → PAS_chr4_0418_misfolding  (cytoplasm)

14577. PAS_chr4_0418 Misfolding (PAS_chr4_0418_degradation_misfolding_c)
   PAS_chr4_0418_misfolding → PAS_chr4_0418_subunit  (cytoplasm)

14578. r_PAS_chr4_0418_subunit_degradation
   443 H2O + 443 ATP + PAS_chr4_0418_subunit → 443 H+ + 443 Phosphate + 10 L-Glutamine + 20 L-Glutamate + 443 ADP + 7 L-Methionine + 20 L-Serine + 30 L-Alanine + 21 L-Aspartate + 29 Glycine + 11 L-Asparagine + 17 L-Arginine + 2 L-Tryptophan + 14 L-Phenylalanine + 19 L-Lysine + 16 L-Tyrosine + 11 L-Threonine + 8 L-Cysteine + 33 L-Leucine + 11 L-Histidine + 19 L-Valine + 19 L-Proline + 25 L-Isoleucine  (cytoplasm)

14579. PAS_chr4_0422_Post_translation_PSTA_sec_RAC_complex
   PAS_chr4_0422_peptide → PAS_chr4_0422_translocate_1  (cytoplasm)

14580. PAS_chr4_0422_Post_translation_PSTA_sec_Ssa1_Ydj1_Snl1_complex
   H2O + ATP + PAS_chr4_0422_translocate_1 → H+ + Phosphate + ADP + PAS_chr4_0422_translocate_2  (cytoplasm)

14581. PAS_chr4_0422_Post_translation_PSTA_sec_SEC61SEC63C_complex
   PAS_chr4_0422_translocate_2 → PAS_chr4_0422_translocate_3  (cytoplasm)

14582. PAS_chr4_0433 folding into c (PAS_chr4_0433_folding_c)
   PAS_chr4_0433_peptide → PAS_chr4_0433_folding  (cytoplasm)

14583. PAS_chr4_0433 Misfolding (PAS_chr4_0433_misfold_c)
   PAS_chr4_0433_folding → PAS_chr4_0433_misfolding  (cytoplasm)

14584. PAS_chr4_0433 Misfolding (PAS_chr4_0433_degradation_misfolding_c)
   PAS_chr4_0433_misfolding → PAS_chr4_0433_subunit  (cytoplasm)

14585. r_PAS_chr4_0433_subunit_degradation
   388 H2O + 388 ATP + PAS_chr4_0433_subunit → 388 H+ + 388 Phosphate + 13 L-Glutamine + 28 L-Glutamate + 388 ADP + 2 L-Methionine + 16 L-Serine + 23 L-Alanine + 14 L-Aspartate + 19 Glycine + 7 L-Asparagine + 6 L-Arginine + 5 L-Tryptophan + 9 L-Phenylalanine + 31 L-Lysine + 17 L-Tyrosine + 20 L-Threonine + L-Cysteine + 33 L-Leucine + 4 L-Histidine + 20 L-Valine + 12 L-Proline + 20 L-Isoleucine  (cytoplasm)

14586. PAS_chr4_0437 folding into c (PAS_chr4_0437_folding_c)
   PAS_chr4_0437_peptide → PAS_chr4_0437_folding  (cytoplasm)

14587. PAS_chr4_0437 Misfolding (PAS_chr4_0437_misfold_c)
   PAS_chr4_0437_folding → PAS_chr4_0437_misfolding  (cytoplasm)

14588. PAS_chr4_0437 Misfolding (PAS_chr4_0437_degradation_misfolding_c)
   PAS_chr4_0437_misfolding → PAS_chr4_0437_subunit  (cytoplasm)

14589. r_PAS_chr4_0437_subunit_degradation
   388 H2O + 388 ATP + PAS_chr4_0437_subunit → 388 H+ + 388 Phosphate + 12 L-Glutamine + 19 L-Glutamate + 388 ADP + 6 L-Methionine + 23 L-Serine + 21 L-Alanine + 21 L-Aspartate + 11 Glycine + 20 L-Asparagine + 7 L-Arginine + 5 L-Tryptophan + 20 L-Phenylalanine + 22 L-Lysine + 12 L-Tyrosine + 20 L-Threonine + 5 L-Cysteine + 21 L-Leucine + 8 L-Histidine + 18 L-Valine + 11 L-Proline + 18 L-Isoleucine  (cytoplasm)

14590. PAS_chr4_0439_Post_translation_PSTA_sec_RAC_complex
   PAS_chr4_0439_peptide → PAS_chr4_0439_translocate_1  (cytoplasm)

14591. PAS_chr4_0439_Post_translation_PSTA_sec_Ssa1_Ydj1_Snl1_complex
   H2O + ATP + PAS_chr4_0439_translocate_1 → H+ + Phosphate + ADP + PAS_chr4_0439_translocate_2  (cytoplasm)

14592. PAS_chr4_0439_Post_translation_PSTA_sec_SEC61SEC63C_complex
   PAS_chr4_0439_translocate_2 → PAS_chr4_0439_translocate_3  (cytoplasm)

14593. PAS_chr4_0439_OG_EROG_Pmt2p_Pmt5p_Pmt1p_Pmt6p_Pmt4p_complex ER O-glycosylation (PAS_chr4_0439_OG_EROG_sec_Pmt2p_Pmt5p_Pmt1p_Pmt6p_Pmt4p_complex)
   2 Dolichyl phosphate D-mannose + PAS_chr4_0439 → 2 Dolichyl phosphate + PAS_chr4_0439_OG_M1  (endoplasmic reticulum)

14594. PAS chr4 0439 OG M1 ERAD misfold sec Kar2p complex (PAS_chr4_0439_misfold_ERAD_sec_Kar2p_complex)
   17 ATP + 17 H2O + PAS_chr4_0439_OG_M1 → 17 ADP + 17 Phosphate + 17 H+ + PAS_chr4_0439_OG_M1_misf  (endoplasmic reticulum)

14595. PAS chr4 0439 OG M1 ERAD2B (PAS_chr4_0439_ERAD2B)
   PAS_chr4_0439_OG_M1_misf → PAS_chr4_0439_OG_M1_misf_G1  (endoplasmic reticulum)

14596. PAS_chr4_0439_OG_M1_ER no real function3 (PAS_chr4_0439_ERAD3B)
   PAS_chr4_0439_OG_M1_misf_G1 → PAS_chr4_0439_OG_M1_misf_G2  (endoplasmic reticulum)

14597. PAS_chr4_0439_OG_M1_ER no real function4 (PAS_chr4_0439_ERAD4B)
   PAS_chr4_0439_OG_M1_misf_G2 → PAS_chr4_0439_OG_M1_misf_G3  (endoplasmic reticulum)

14598. PAS chr4 0439 OG M1 GPImisfoldII (PAS_chr4_0439_ERAD5B)
   PAS_chr4_0439_OG_M1_misf_G3 → PAS_chr4_0439_OG_M1_misf_G4  (endoplasmic reticulum)

14599. PAS_chr4_0439_OG_M1_Survaliancecplx formation of misfoled protein_Yos9p_Hrd3p_Hrd1p_Usa1p_Der1p (PAS_chr4_0439_ERADL_sec_Ubc6p_Ubc7p_Yos9p_Hrd1p_Hrd3p_Der1p_Usa1p_complex)
   PAS_chr4_0439_OG_M1_misf_G4 → PAS_chr4_0439_OG_M1_misf_G5  (endoplasmic reticulum)

14600. PAS chr4 0439 OG M1 cycle accumulation (PAS_chr4_0439_cycle_accumulation)
   PAS_chr4_0439_OG_M1_misf → PAS_chr4_0439_OG_M1_misf2  (endoplasmic reticulum)

14601. PAS chr4 0439 OG M1 cycle accumulation sec acc kar2p complex (PAS_chr4_0439_cycle_accumulation_sec_acc_Kar2p_complex)
   170 ATP + 170 H2O + PAS_chr4_0439_OG_M1_misf2 → 170 ADP + 170 Phosphate + 170 H+ + PAS_chr4_0439_OG_M1_misfolding_acc  (endoplasmic reticulum)

14602. PAS_chr4_0439_OG_M1_COPII_TransM_ERGL1B_sec_Sec12p_Sar1p_Sec23p_Sec24p_Bet1p_Bos1p_complex Pre budding complex forming for soluble proteins (PAS_chr4_0439_COPII_TransM_ERGL1B_sec_Sec12p_Sar1p_Sec23p_Sec24p_Bet1p_Bos1p_complex)
   H2O + GTP + PAS_chr4_0439_OG_M1 → Phosphate + H+ + GDP + PAS_chr4_0439_OG_M1_COP_coated  (endoplasmic reticulum)

14603. PAS_chr4_0439_OG_M1_COPII_TransM_ERGL1B_sec_Sec12p_Sar1p_Shl23p_Lst1p_Bet1p_Bos1p_complex Pre budding complex forming for soluble proteins (PAS_chr4_0439_COPII_TransM_ERGL1B_sec_Sec12p_Sar1p_Shl23p_Lst1p_Bet1p_Bos1p_complex)
   H2O + GTP + PAS_chr4_0439_OG_M1 → Phosphate + H+ + GDP + PAS_chr4_0439_OG_M1_COP_coated  (endoplasmic reticulum)

14604. PAS_chr4_0450 signal peptide recognition (PAS_chr4_0450_co_translation_TC_sec_SRPC_complex)
   PAS_chr4_0450_peptide → PAS_chr4_0450_translocate_1  (cytoplasm)

14605. PAS_chr4_0450 signal peptide recognition (PAS_chr4_0450_co_translation_TC_sec_SRC_complex)
   PAS_chr4_0450_translocate_1 → PAS_chr4_0450_translocate_2  (cytoplasm)

14606. Biding of PAS_chr4_0450-SRPC-SRC to the translocator SEC61C SRCPC and SRC dissociation (PAS_chr4_0450_co_translation_TC_sec_SEC61C_complex)
   2 H2O + 2 GTP + PAS_chr4_0450_translocate_2 → H+ + 2 Phosphate + 2 GDP + PAS_chr4_0450_translocate_3  (cytoplasm)

14607. Biding of PAS_chr4_0450-SRPC-SRC to the translocator SEC61C alternative SRCPC and SRC dissociation (PAS_chr4_0450_co_translation_TC_sec_SSH1C_complex)
   2 H2O + 2 GTP + PAS_chr4_0450_translocate_2 → H+ + 2 Phosphate + 2 GDP + PAS_chr4_0450_translocate_3  (cytoplasm)

14608. PAS_chr4_0450_ERNG_NG_OSTC_complex ER N-glycosylation (PAS_chr4_0450_ERNG_NG_sec_OSTC_complex)
   (Glc)3(GlcNAc)2(Man)9(PP-Dol)1 + PAS_chr4_0450 → Dolichyl phosphate + PAS_chr4_0450_G3M9  (endoplasmic reticulum)

14609. PAS_chr4_0450_ERNG_FLI_NG_Cwh41p_complex ER Glycan trimming I (PAS_chr4_0450_ERNG_FLI_NG_sec_Cwh41p_complex)
   H2O + PAS_chr4_0450_G3M9 → D-Glucose + PAS_chr4_0450_G2M9  (endoplasmic reticulum)

14610. PAS_chr4_0450_ERNG_FLII_NG_Rot2p_complex ER Glycan trimming II (PAS_chr4_0450_ERNG_FLII_NG_sec_Rot2p_complex)
   H2O + PAS_chr4_0450_G2M9 → D-Glucose + PAS_chr4_0450_G1M9  (endoplasmic reticulum)

14611. PAS_chr4_0450_ERNG_FLIII_NG_Rot2p_complex ER Glycan trimming III (PAS_chr4_0450_ERNG_FLIII_NG_sec_Rot2p_complex)
   H2O + PAS_chr4_0450_G1M9 → D-Glucose + PAS_chr4_0450_M9  (endoplasmic reticulum)

14612. PAS_chr4_0450_ERNG_FLIV_NG_Mns1p_complex ER demanosylation I (PAS_chr4_0450_ERNG_FLIV_NG_sec_Mns1p_complex)
   H2O + PAS_chr4_0450_M9 → D-Mannose + PAS_chr4_0450_M8  (endoplasmic reticulum)

14613. PAS_chr4_0450_M8_COPII_TransM_ERGL1B_sec_Sec12p_Sar1p_Sec23p_Sec24p_Bet1p_Bos1p_complex Pre budding complex forming for soluble proteins (PAS_chr4_0450_COPII_TransM_ERGL1B_sec_Sec12p_Sar1p_Sec23p_Sec24p_Bet1p_Bos1p_complex)
   H2O + GTP + PAS_chr4_0450_M8 → Phosphate + H+ + GDP + PAS_chr4_0450_M8_COP_coated  (endoplasmic reticulum)

14614. PAS_chr4_0450_M8_COPII_TransM_ERGL1B_sec_Sec12p_Sar1p_Shl23p_Lst1p_Bet1p_Bos1p_complex Pre budding complex forming for soluble proteins (PAS_chr4_0450_COPII_TransM_ERGL1B_sec_Sec12p_Sar1p_Shl23p_Lst1p_Bet1p_Bos1p_complex)
   H2O + GTP + PAS_chr4_0450_M8 → Phosphate + H+ + GDP + PAS_chr4_0450_M8_COP_coated  (endoplasmic reticulum)

14615. PAS chr4 0450 M9 ERAD misfold sec Kar2p complex (PAS_chr4_0450_misfold_ERAD_sec_Kar2p_complex)
   16 ATP + 16 H2O + PAS_chr4_0450_M9 → 16 ADP + 16 Phosphate + 16 H+ + PAS_chr4_0450_M9_misf  (endoplasmic reticulum)

14616. PAS chr4 0450 M9 ERAD2B (PAS_chr4_0450_ERAD2B)
   PAS_chr4_0450_M9_misf → PAS_chr4_0450_M9_misf_G1  (endoplasmic reticulum)

14617. PAS_chr4_0450_M9_ER demanosylation_s_ERAD3A_sec_Mns1p_complex (PAS_chr4_0450_ERAD3A_sec_Mns1p_complex)
   H2O + PAS_chr4_0450_M9_misf_G1 → D-Mannose + PAS_chr4_0450_M9_misf_G2  (endoplasmic reticulum)

14618. PAS_chr4_0450_M9_ERNG_FL_NG_Htm1p_Pdi1P complex ER demanosylation (PAS_chr4_0450_ERAD4A_sec_Mnl1p_Pdi1p_complex)
   H2O + PAS_chr4_0450_M9_misf_G2 → D-Mannose + PAS_chr4_0450_M9_misf_G3  (endoplasmic reticulum)

14619. PAS chr4 0450 M9 GPImisfoldII (PAS_chr4_0450_ERAD5B)
   PAS_chr4_0450_M9_misf_G3 → PAS_chr4_0450_M9_misf_G4  (endoplasmic reticulum)

14620. PAS chr4 0450 M9 sec Ubc6p Ubc7p Hrd1p Hrd3p Der1p complex (PAS_chr4_0450_ERADM_sec_Ubc6p_Ubc7p_Hrd1p_Hrd3p_Der1p_complex)
   PAS_chr4_0450_M9_misf_G4 → PAS_chr4_0450_M9_misf_G5  (endoplasmic reticulum)

14621. PAS chr4 0450 M9 ERADM2 sec Ubc6p Ubc7p Doa10p complex (PAS_chr4_0450_ERADM2_sec_Ubc6p_Ubc7p_Doa10p_complex)
   PAS_chr4_0450_M9_misf_G4 → PAS_chr4_0450_M9_misf_G5  (endoplasmic reticulum)

14622. PAS chr4 0450 M9 cycle accumulation (PAS_chr4_0450_cycle_accumulation)
   PAS_chr4_0450_M9_misf → PAS_chr4_0450_M9_misf2  (endoplasmic reticulum)

14623. PAS chr4 0450 M9 cycle accumulation sec acc kar2p complex (PAS_chr4_0450_cycle_accumulation_sec_acc_Kar2p_complex)
   160 ATP + 160 H2O + PAS_chr4_0450_M9_misf2 → 160 ADP + 160 Phosphate + 160 H+ + PAS_chr4_0450_M9_misfolding_acc  (endoplasmic reticulum)

14624. PAS_chr4_0451_Post_translation_PSTA_sec_RAC_complex
   PAS_chr4_0451_peptide → PAS_chr4_0451_translocate_1  (cytoplasm)

14625. PAS_chr4_0451_Post_translation_PSTA_sec_Ssa1_Ydj1_Snl1_complex
   H2O + ATP + PAS_chr4_0451_translocate_1 → H+ + Phosphate + ADP + PAS_chr4_0451_translocate_2  (cytoplasm)

14626. PAS_chr4_0451_Post_translation_PSTA_sec_SEC61SEC63C_complex
   PAS_chr4_0451_translocate_2 → PAS_chr4_0451_translocate_3  (cytoplasm)

14627. PAS_chr4_0451_ERNG_NG_OSTC_complex ER N-glycosylation (PAS_chr4_0451_ERNG_NG_sec_OSTC_complex)
   (Glc)3(GlcNAc)2(Man)9(PP-Dol)1 + PAS_chr4_0451 → Dolichyl phosphate + PAS_chr4_0451_G3M9  (endoplasmic reticulum)

14628. PAS_chr4_0451_ERNG_FLI_NG_Cwh41p_complex ER Glycan trimming I (PAS_chr4_0451_ERNG_FLI_NG_sec_Cwh41p_complex)
   H2O + PAS_chr4_0451_G3M9 → D-Glucose + PAS_chr4_0451_G2M9  (endoplasmic reticulum)

14629. PAS_chr4_0451_ERNG_FLII_NG_Rot2p_complex ER Glycan trimming II (PAS_chr4_0451_ERNG_FLII_NG_sec_Rot2p_complex)
   H2O + PAS_chr4_0451_G2M9 → D-Glucose + PAS_chr4_0451_G1M9  (endoplasmic reticulum)

14630. PAS_chr4_0451_ERNG_FLIII_NG_Rot2p_complex ER Glycan trimming III (PAS_chr4_0451_ERNG_FLIII_NG_sec_Rot2p_complex)
   H2O + PAS_chr4_0451_G1M9 → D-Glucose + PAS_chr4_0451_M9  (endoplasmic reticulum)

14631. PAS_chr4_0451_ERNG_FLIV_NG_Mns1p_complex ER demanosylation I (PAS_chr4_0451_ERNG_FLIV_NG_sec_Mns1p_complex)
   H2O + PAS_chr4_0451_M9 → D-Mannose + PAS_chr4_0451_M8  (endoplasmic reticulum)

14632. PAS_chr4_0451_M8_COPII_TransM_ERGL1B_sec_Sec12p_Sar1p_Sec23p_Sec24p_Bet1p_Bos1p_complex Pre budding complex forming for soluble proteins (PAS_chr4_0451_COPII_TransM_ERGL1B_sec_Sec12p_Sar1p_Sec23p_Sec24p_Bet1p_Bos1p_complex)
   H2O + GTP + PAS_chr4_0451_M8 → Phosphate + H+ + GDP + PAS_chr4_0451_M8_COP_coated  (endoplasmic reticulum)

14633. PAS_chr4_0451_M8_COPII_TransM_ERGL1B_sec_Sec12p_Sar1p_Shl23p_Lst1p_Bet1p_Bos1p_complex Pre budding complex forming for soluble proteins (PAS_chr4_0451_COPII_TransM_ERGL1B_sec_Sec12p_Sar1p_Shl23p_Lst1p_Bet1p_Bos1p_complex)
   H2O + GTP + PAS_chr4_0451_M8 → Phosphate + H+ + GDP + PAS_chr4_0451_M8_COP_coated  (endoplasmic reticulum)

14634. PAS chr4 0451 M9 ERAD misfold sec Kar2p complex (PAS_chr4_0451_misfold_ERAD_sec_Kar2p_complex)
   16 ATP + 16 H2O + PAS_chr4_0451_M9 → 16 ADP + 16 Phosphate + 16 H+ + PAS_chr4_0451_M9_misf  (endoplasmic reticulum)

14635. PAS chr4 0451 M9 ERAD2B (PAS_chr4_0451_ERAD2B)
   PAS_chr4_0451_M9_misf → PAS_chr4_0451_M9_misf_G1  (endoplasmic reticulum)

14636. PAS_chr4_0451_M9_ER demanosylation_s_ERAD3A_sec_Mns1p_complex (PAS_chr4_0451_ERAD3A_sec_Mns1p_complex)
   H2O + PAS_chr4_0451_M9_misf_G1 → D-Mannose + PAS_chr4_0451_M9_misf_G2  (endoplasmic reticulum)

14637. PAS_chr4_0451_M9_ERNG_FL_NG_Htm1p_Pdi1P complex ER demanosylation (PAS_chr4_0451_ERAD4A_sec_Mnl1p_Pdi1p_complex)
   H2O + PAS_chr4_0451_M9_misf_G2 → D-Mannose + PAS_chr4_0451_M9_misf_G3  (endoplasmic reticulum)

14638. PAS chr4 0451 M9 GPImisfoldII (PAS_chr4_0451_ERAD5B)
   PAS_chr4_0451_M9_misf_G3 → PAS_chr4_0451_M9_misf_G4  (endoplasmic reticulum)

14639. PAS chr4 0451 M9 sec Ubc6p Ubc7p Hrd1p Hrd3p Der1p complex (PAS_chr4_0451_ERADM_sec_Ubc6p_Ubc7p_Hrd1p_Hrd3p_Der1p_complex)
   PAS_chr4_0451_M9_misf_G4 → PAS_chr4_0451_M9_misf_G5  (endoplasmic reticulum)

14640. PAS chr4 0451 M9 ERADM2 sec Ubc6p Ubc7p Doa10p complex (PAS_chr4_0451_ERADM2_sec_Ubc6p_Ubc7p_Doa10p_complex)
   PAS_chr4_0451_M9_misf_G4 → PAS_chr4_0451_M9_misf_G5  (endoplasmic reticulum)

14641. PAS chr4 0451 M9 cycle accumulation (PAS_chr4_0451_cycle_accumulation)
   PAS_chr4_0451_M9_misf → PAS_chr4_0451_M9_misf2  (endoplasmic reticulum)

14642. PAS chr4 0451 M9 cycle accumulation sec acc kar2p complex (PAS_chr4_0451_cycle_accumulation_sec_acc_Kar2p_complex)
   160 ATP + 160 H2O + PAS_chr4_0451_M9_misf2 → 160 ADP + 160 Phosphate + 160 H+ + PAS_chr4_0451_M9_misfolding_acc  (endoplasmic reticulum)

14643. PAS_chr4_0465_Post_translation_PSTA_sec_RAC_complex
   PAS_chr4_0465_peptide → PAS_chr4_0465_translocate_1  (cytoplasm)

14644. PAS_chr4_0465_Post_translation_PSTA_sec_Ssa1_Ydj1_Snl1_complex
   H2O + ATP + PAS_chr4_0465_translocate_1 → H+ + Phosphate + ADP + PAS_chr4_0465_translocate_2  (cytoplasm)

14645. PAS_chr4_0465_Post_translation_PSTA_sec_SEC61SEC63C_complex
   PAS_chr4_0465_translocate_2 → PAS_chr4_0465_translocate_3  (cytoplasm)

14646. PAS_chr4_0465_ERNG_NG_OSTC_complex ER N-glycosylation (PAS_chr4_0465_ERNG_NG_sec_OSTC_complex)
   2 (Glc)3(GlcNAc)2(Man)9(PP-Dol)1 + PAS_chr4_0465 → 2 Dolichyl phosphate + PAS_chr4_0465_G3M9  (endoplasmic reticulum)

14647. PAS_chr4_0465_ERNG_FLI_NG_Cwh41p_complex ER Glycan trimming I (PAS_chr4_0465_ERNG_FLI_NG_sec_Cwh41p_complex)
   2 H2O + PAS_chr4_0465_G3M9 → 2 D-Glucose + PAS_chr4_0465_G2M9  (endoplasmic reticulum)

14648. PAS_chr4_0465_ERNG_FLII_NG_Rot2p_complex ER Glycan trimming II (PAS_chr4_0465_ERNG_FLII_NG_sec_Rot2p_complex)
   2 H2O + PAS_chr4_0465_G2M9 → 2 D-Glucose + PAS_chr4_0465_G1M9  (endoplasmic reticulum)

14649. PAS_chr4_0465_ERNG_FLIII_NG_Rot2p_complex ER Glycan trimming III (PAS_chr4_0465_ERNG_FLIII_NG_sec_Rot2p_complex)
   2 H2O + PAS_chr4_0465_G1M9 → 2 D-Glucose + PAS_chr4_0465_M9  (endoplasmic reticulum)

14650. PAS_chr4_0465_ERNG_FLIV_NG_Mns1p_complex ER demanosylation I (PAS_chr4_0465_ERNG_FLIV_NG_sec_Mns1p_complex)
   2 H2O + PAS_chr4_0465_M9 → 2 D-Mannose + PAS_chr4_0465_M8  (endoplasmic reticulum)

14651. PAS_chr4_0465_M8_COPII_TransM_ERGL1B_sec_Sec12p_Sar1p_Sec23p_Sec24p_Bet1p_Bos1p_complex Pre budding complex forming for soluble proteins (PAS_chr4_0465_COPII_TransM_ERGL1B_sec_Sec12p_Sar1p_Sec23p_Sec24p_Bet1p_Bos1p_complex)
   H2O + GTP + PAS_chr4_0465_M8 → Phosphate + H+ + GDP + PAS_chr4_0465_M8_COP_coated  (endoplasmic reticulum)

14652. PAS_chr4_0465_M8_COPII_TransM_ERGL1B_sec_Sec12p_Sar1p_Shl23p_Lst1p_Bet1p_Bos1p_complex Pre budding complex forming for soluble proteins (PAS_chr4_0465_COPII_TransM_ERGL1B_sec_Sec12p_Sar1p_Shl23p_Lst1p_Bet1p_Bos1p_complex)
   H2O + GTP + PAS_chr4_0465_M8 → Phosphate + H+ + GDP + PAS_chr4_0465_M8_COP_coated  (endoplasmic reticulum)

14653. PAS chr4 0465 M9 ERAD misfold sec Kar2p complex (PAS_chr4_0465_misfold_ERAD_sec_Kar2p_complex)
   12 ATP + 12 H2O + PAS_chr4_0465_M9 → 12 ADP + 12 Phosphate + 12 H+ + PAS_chr4_0465_M9_misf  (endoplasmic reticulum)

14654. PAS chr4 0465 M9 ERAD2B (PAS_chr4_0465_ERAD2B)
   PAS_chr4_0465_M9_misf → PAS_chr4_0465_M9_misf_G1  (endoplasmic reticulum)

14655. PAS_chr4_0465_M9_ER demanosylation_s_ERAD3A_sec_Mns1p_complex (PAS_chr4_0465_ERAD3A_sec_Mns1p_complex)
   2 H2O + PAS_chr4_0465_M9_misf_G1 → 2 D-Mannose + PAS_chr4_0465_M9_misf_G2  (endoplasmic reticulum)

14656. PAS_chr4_0465_M9_ERNG_FL_NG_Htm1p_Pdi1P complex ER demanosylation (PAS_chr4_0465_ERAD4A_sec_Mnl1p_Pdi1p_complex)
   2 H2O + PAS_chr4_0465_M9_misf_G2 → 2 D-Mannose + PAS_chr4_0465_M9_misf_G3  (endoplasmic reticulum)

14657. PAS chr4 0465 M9 GPImisfoldII (PAS_chr4_0465_ERAD5B)
   PAS_chr4_0465_M9_misf_G3 → PAS_chr4_0465_M9_misf_G4  (endoplasmic reticulum)

14658. PAS chr4 0465 M9 sec Ubc6p Ubc7p Hrd1p Hrd3p Der1p complex (PAS_chr4_0465_ERADM_sec_Ubc6p_Ubc7p_Hrd1p_Hrd3p_Der1p_complex)
   PAS_chr4_0465_M9_misf_G4 → PAS_chr4_0465_M9_misf_G5  (endoplasmic reticulum)

14659. PAS chr4 0465 M9 ERADM2 sec Ubc6p Ubc7p Doa10p complex (PAS_chr4_0465_ERADM2_sec_Ubc6p_Ubc7p_Doa10p_complex)
   PAS_chr4_0465_M9_misf_G4 → PAS_chr4_0465_M9_misf_G5  (endoplasmic reticulum)

14660. PAS chr4 0465 M9 cycle accumulation (PAS_chr4_0465_cycle_accumulation)
   PAS_chr4_0465_M9_misf → PAS_chr4_0465_M9_misf2  (endoplasmic reticulum)

14661. PAS chr4 0465 M9 cycle accumulation sec acc kar2p complex (PAS_chr4_0465_cycle_accumulation_sec_acc_Kar2p_complex)
   120 ATP + 120 H2O + PAS_chr4_0465_M9_misf2 → 120 ADP + 120 Phosphate + 120 H+ + PAS_chr4_0465_M9_misfolding_acc  (endoplasmic reticulum)

14662. PAS_chr4_0470 folding into c (PAS_chr4_0470_folding_c)
   PAS_chr4_0470_peptide → PAS_chr4_0470_folding  (cytoplasm)

14663. PAS_chr4_0470 Misfolding (PAS_chr4_0470_misfold_c)
   PAS_chr4_0470_folding → PAS_chr4_0470_misfolding  (cytoplasm)

14664. PAS_chr4_0470 Misfolding (PAS_chr4_0470_degradation_misfolding_c)
   PAS_chr4_0470_misfolding → PAS_chr4_0470_subunit  (cytoplasm)

14665. r_PAS_chr4_0470_subunit_degradation
   674 H2O + 674 ATP + PAS_chr4_0470_subunit → 674 H+ + 674 Phosphate + 21 L-Glutamine + 31 L-Glutamate + 674 ADP + 9 L-Methionine + 36 L-Serine + 45 L-Alanine + 22 L-Aspartate + 37 Glycine + 25 L-Asparagine + 15 L-Arginine + 5 L-Tryptophan + 26 L-Phenylalanine + 37 L-Lysine + 10 L-Tyrosine + 35 L-Threonine + 7 L-Cysteine + 36 L-Leucine + 8 L-Histidine + 46 L-Valine + 32 L-Proline + 37 L-Isoleucine  (cytoplasm)

14666. PAS_chr4_0471_Post_translation_PSTA_sec_RAC_complex
   PAS_chr4_0471_peptide → PAS_chr4_0471_translocate_1  (cytoplasm)

14667. PAS_chr4_0471_Post_translation_PSTA_sec_Ssa1_Ydj1_Snl1_complex
   H2O + ATP + PAS_chr4_0471_translocate_1 → H+ + Phosphate + ADP + PAS_chr4_0471_translocate_2  (cytoplasm)

14668. PAS_chr4_0471_Post_translation_PSTA_sec_SEC61SEC63C_complex
   PAS_chr4_0471_translocate_2 → PAS_chr4_0471_translocate_3  (cytoplasm)

14669. PAS_chr4_0471_ERNG_NG_OSTC_complex ER N-glycosylation (PAS_chr4_0471_ERNG_NG_sec_OSTC_complex)
   (Glc)3(GlcNAc)2(Man)9(PP-Dol)1 + PAS_chr4_0471 → Dolichyl phosphate + PAS_chr4_0471_G3M9  (endoplasmic reticulum)

14670. PAS_chr4_0471_ERNG_FLI_NG_Cwh41p_complex ER Glycan trimming I (PAS_chr4_0471_ERNG_FLI_NG_sec_Cwh41p_complex)
   H2O + PAS_chr4_0471_G3M9 → D-Glucose + PAS_chr4_0471_G2M9  (endoplasmic reticulum)

14671. PAS_chr4_0471_ERNG_FLII_NG_Rot2p_complex ER Glycan trimming II (PAS_chr4_0471_ERNG_FLII_NG_sec_Rot2p_complex)
   H2O + PAS_chr4_0471_G2M9 → D-Glucose + PAS_chr4_0471_G1M9  (endoplasmic reticulum)

14672. PAS_chr4_0471_ERNG_FLIII_NG_Rot2p_complex ER Glycan trimming III (PAS_chr4_0471_ERNG_FLIII_NG_sec_Rot2p_complex)
   H2O + PAS_chr4_0471_G1M9 → D-Glucose + PAS_chr4_0471_M9  (endoplasmic reticulum)

14673. PAS_chr4_0471_ERNG_FLIV_NG_Mns1p_complex ER demanosylation I (PAS_chr4_0471_ERNG_FLIV_NG_sec_Mns1p_complex)
   H2O + PAS_chr4_0471_M9 → D-Mannose + PAS_chr4_0471_M8  (endoplasmic reticulum)

14674. PAS_chr4_0471_M8_COPII_TransM_ERGL1B_sec_Sec12p_Sar1p_Sec23p_Sec24p_Bet1p_Bos1p_complex Pre budding complex forming for soluble proteins (PAS_chr4_0471_COPII_TransM_ERGL1B_sec_Sec12p_Sar1p_Sec23p_Sec24p_Bet1p_Bos1p_complex)
   H2O + GTP + PAS_chr4_0471_M8 → Phosphate + H+ + GDP + PAS_chr4_0471_M8_COP_coated  (endoplasmic reticulum)

14675. PAS_chr4_0471_M8_COPII_TransM_ERGL1B_sec_Sec12p_Sar1p_Shl23p_Lst1p_Bet1p_Bos1p_complex Pre budding complex forming for soluble proteins (PAS_chr4_0471_COPII_TransM_ERGL1B_sec_Sec12p_Sar1p_Shl23p_Lst1p_Bet1p_Bos1p_complex)
   H2O + GTP + PAS_chr4_0471_M8 → Phosphate + H+ + GDP + PAS_chr4_0471_M8_COP_coated  (endoplasmic reticulum)

14676. PAS chr4 0471 M9 ERAD misfold sec Kar2p complex (PAS_chr4_0471_misfold_ERAD_sec_Kar2p_complex)
   13 ATP + 13 H2O + PAS_chr4_0471_M9 → 13 ADP + 13 Phosphate + 13 H+ + PAS_chr4_0471_M9_misf  (endoplasmic reticulum)

14677. PAS chr4 0471 M9 ERAD2B (PAS_chr4_0471_ERAD2B)
   PAS_chr4_0471_M9_misf → PAS_chr4_0471_M9_misf_G1  (endoplasmic reticulum)

14678. PAS_chr4_0471_M9_ER demanosylation_s_ERAD3A_sec_Mns1p_complex (PAS_chr4_0471_ERAD3A_sec_Mns1p_complex)
   H2O + PAS_chr4_0471_M9_misf_G1 → D-Mannose + PAS_chr4_0471_M9_misf_G2  (endoplasmic reticulum)

14679. PAS_chr4_0471_M9_ERNG_FL_NG_Htm1p_Pdi1P complex ER demanosylation (PAS_chr4_0471_ERAD4A_sec_Mnl1p_Pdi1p_complex)
   H2O + PAS_chr4_0471_M9_misf_G2 → D-Mannose + PAS_chr4_0471_M9_misf_G3  (endoplasmic reticulum)

14680. PAS chr4 0471 M9 GPImisfoldII (PAS_chr4_0471_ERAD5B)
   PAS_chr4_0471_M9_misf_G3 → PAS_chr4_0471_M9_misf_G4  (endoplasmic reticulum)

14681. PAS chr4 0471 M9 sec Ubc6p Ubc7p Hrd1p Hrd3p Der1p complex (PAS_chr4_0471_ERADM_sec_Ubc6p_Ubc7p_Hrd1p_Hrd3p_Der1p_complex)
   PAS_chr4_0471_M9_misf_G4 → PAS_chr4_0471_M9_misf_G5  (endoplasmic reticulum)

14682. PAS chr4 0471 M9 ERADM2 sec Ubc6p Ubc7p Doa10p complex (PAS_chr4_0471_ERADM2_sec_Ubc6p_Ubc7p_Doa10p_complex)
   PAS_chr4_0471_M9_misf_G4 → PAS_chr4_0471_M9_misf_G5  (endoplasmic reticulum)

14683. PAS chr4 0471 M9 cycle accumulation (PAS_chr4_0471_cycle_accumulation)
   PAS_chr4_0471_M9_misf → PAS_chr4_0471_M9_misf2  (endoplasmic reticulum)

14684. PAS chr4 0471 M9 cycle accumulation sec acc kar2p complex (PAS_chr4_0471_cycle_accumulation_sec_acc_Kar2p_complex)
   130 ATP + 130 H2O + PAS_chr4_0471_M9_misf2 → 130 ADP + 130 Phosphate + 130 H+ + PAS_chr4_0471_M9_misfolding_acc  (endoplasmic reticulum)

14685. PAS_chr4_0478 folding into c (PAS_chr4_0478_folding_c)
   PAS_chr4_0478_peptide → PAS_chr4_0478_folding  (cytoplasm)

14686. PAS_chr4_0478 Misfolding (PAS_chr4_0478_misfold_c)
   PAS_chr4_0478_folding → PAS_chr4_0478_misfolding  (cytoplasm)

14687. PAS_chr4_0478 Misfolding (PAS_chr4_0478_degradation_misfolding_c)
   PAS_chr4_0478_misfolding → PAS_chr4_0478_subunit  (cytoplasm)

14688. r_PAS_chr4_0478_subunit_degradation
   1257 H2O + 1257 ATP + PAS_chr4_0478_subunit → 1257 H+ + 1257 Phosphate + 41 L-Glutamine + 69 L-Glutamate + 1257 ADP + 21 L-Methionine + 78 L-Serine + 22 L-Alanine + 60 L-Aspartate + 31 Glycine + 74 L-Asparagine + 40 L-Arginine + 7 L-Tryptophan + 55 L-Phenylalanine + 77 L-Lysine + 34 L-Tyrosine + 45 L-Threonine + 11 L-Cysteine + 115 L-Leucine + 21 L-Histidine + 50 L-Valine + 40 L-Proline + 77 L-Isoleucine  (cytoplasm)

14689. PAS_chr4_0488_Post_translation_PSTA_sec_RAC_complex
   PAS_chr4_0488_peptide → PAS_chr4_0488_translocate_1  (cytoplasm)

14690. PAS_chr4_0488_Post_translation_PSTA_sec_Ssa1_Ydj1_Snl1_complex
   H2O + ATP + PAS_chr4_0488_translocate_1 → H+ + Phosphate + ADP + PAS_chr4_0488_translocate_2  (cytoplasm)

14691. PAS_chr4_0488_Post_translation_PSTA_sec_SEC61SEC63C_complex
   PAS_chr4_0488_translocate_2 → PAS_chr4_0488_translocate_3  (cytoplasm)

14692. PAS_chr4_0488_ERNG_NG_OSTC_complex ER N-glycosylation (PAS_chr4_0488_ERNG_NG_sec_OSTC_complex)
   (Glc)3(GlcNAc)2(Man)9(PP-Dol)1 + PAS_chr4_0488 → Dolichyl phosphate + PAS_chr4_0488_G3M9  (endoplasmic reticulum)

14693. PAS_chr4_0488_ERNG_FLI_NG_Cwh41p_complex ER Glycan trimming I (PAS_chr4_0488_ERNG_FLI_NG_sec_Cwh41p_complex)
   H2O + PAS_chr4_0488_G3M9 → D-Glucose + PAS_chr4_0488_G2M9  (endoplasmic reticulum)

14694. PAS_chr4_0488_ERNG_FLII_NG_Rot2p_complex ER Glycan trimming II (PAS_chr4_0488_ERNG_FLII_NG_sec_Rot2p_complex)
   H2O + PAS_chr4_0488_G2M9 → D-Glucose + PAS_chr4_0488_G1M9  (endoplasmic reticulum)

14695. PAS_chr4_0488_ERNG_FLIII_NG_Rot2p_complex ER Glycan trimming III (PAS_chr4_0488_ERNG_FLIII_NG_sec_Rot2p_complex)
   H2O + PAS_chr4_0488_G1M9 → D-Glucose + PAS_chr4_0488_M9  (endoplasmic reticulum)

14696. PAS_chr4_0488_ERNG_FLIV_NG_Mns1p_complex ER demanosylation I (PAS_chr4_0488_ERNG_FLIV_NG_sec_Mns1p_complex)
   H2O + PAS_chr4_0488_M9 → D-Mannose + PAS_chr4_0488_M8  (endoplasmic reticulum)

14697. PAS_chr4_0488_M8_COPII_TransM_ERGL1B_sec_Sec12p_Sar1p_Sec23p_Sec24p_Bet1p_Bos1p_complex Pre budding complex forming for soluble proteins (PAS_chr4_0488_COPII_TransM_ERGL1B_sec_Sec12p_Sar1p_Sec23p_Sec24p_Bet1p_Bos1p_complex)
   H2O + GTP + PAS_chr4_0488_M8 → Phosphate + H+ + GDP + PAS_chr4_0488_M8_COP_coated  (endoplasmic reticulum)

14698. PAS_chr4_0488_M8_COPII_TransM_ERGL1B_sec_Sec12p_Sar1p_Shl23p_Lst1p_Bet1p_Bos1p_complex Pre budding complex forming for soluble proteins (PAS_chr4_0488_COPII_TransM_ERGL1B_sec_Sec12p_Sar1p_Shl23p_Lst1p_Bet1p_Bos1p_complex)
   H2O + GTP + PAS_chr4_0488_M8 → Phosphate + H+ + GDP + PAS_chr4_0488_M8_COP_coated  (endoplasmic reticulum)

14699. PAS chr4 0488 M9 ERAD misfold sec Kar2p complex (PAS_chr4_0488_misfold_ERAD_sec_Kar2p_complex)
   7 ATP + 7 H2O + PAS_chr4_0488_M9 → 7 ADP + 7 Phosphate + 7 H+ + PAS_chr4_0488_M9_misf  (endoplasmic reticulum)

14700. PAS chr4 0488 M9 ERAD2B (PAS_chr4_0488_ERAD2B)
   PAS_chr4_0488_M9_misf → PAS_chr4_0488_M9_misf_G1  (endoplasmic reticulum)

14701. PAS_chr4_0488_M9_ER demanosylation_s_ERAD3A_sec_Mns1p_complex (PAS_chr4_0488_ERAD3A_sec_Mns1p_complex)
   H2O + PAS_chr4_0488_M9_misf_G1 → D-Mannose + PAS_chr4_0488_M9_misf_G2  (endoplasmic reticulum)

14702. PAS_chr4_0488_M9_ERNG_FL_NG_Htm1p_Pdi1P complex ER demanosylation (PAS_chr4_0488_ERAD4A_sec_Mnl1p_Pdi1p_complex)
   H2O + PAS_chr4_0488_M9_misf_G2 → D-Mannose + PAS_chr4_0488_M9_misf_G3  (endoplasmic reticulum)

14703. PAS chr4 0488 M9 GPImisfoldII (PAS_chr4_0488_ERAD5B)
   PAS_chr4_0488_M9_misf_G3 → PAS_chr4_0488_M9_misf_G4  (endoplasmic reticulum)

14704. PAS_chr4_0488_M9_Survaliancecplx formation of misfoled protein_Yos9p_Hrd3p_Hrd1p_Usa1p_Der1p (PAS_chr4_0488_ERADL_sec_Ubc6p_Ubc7p_Yos9p_Hrd1p_Hrd3p_Der1p_Usa1p_complex)
   PAS_chr4_0488_M9_misf_G4 → PAS_chr4_0488_M9_misf_G5  (endoplasmic reticulum)

14705. PAS chr4 0488 M9 cycle accumulation (PAS_chr4_0488_cycle_accumulation)
   PAS_chr4_0488_M9_misf → PAS_chr4_0488_M9_misf2  (endoplasmic reticulum)

14706. PAS chr4 0488 M9 cycle accumulation sec acc kar2p complex (PAS_chr4_0488_cycle_accumulation_sec_acc_Kar2p_complex)
   70 ATP + 70 H2O + PAS_chr4_0488_M9_misf2 → 70 ADP + 70 Phosphate + 70 H+ + PAS_chr4_0488_M9_misfolding_acc  (endoplasmic reticulum)

14707. PAS_chr4_0508_Post_translation_PSTA_sec_RAC_complex
   PAS_chr4_0508_peptide → PAS_chr4_0508_translocate_1  (cytoplasm)

14708. PAS_chr4_0508_Post_translation_PSTA_sec_Ssa1_Ydj1_Snl1_complex
   H2O + ATP + PAS_chr4_0508_translocate_1 → H+ + Phosphate + ADP + PAS_chr4_0508_translocate_2  (cytoplasm)

14709. PAS_chr4_0508_Post_translation_PSTA_sec_SEC61SEC63C_complex
   PAS_chr4_0508_translocate_2 → PAS_chr4_0508_translocate_3  (cytoplasm)

14710. PAS_chr4_0508_ERNG_NG_OSTC_complex ER N-glycosylation (PAS_chr4_0508_ERNG_NG_sec_OSTC_complex)
   6 (Glc)3(GlcNAc)2(Man)9(PP-Dol)1 + PAS_chr4_0508 → 6 Dolichyl phosphate + PAS_chr4_0508_G3M9  (endoplasmic reticulum)

14711. PAS_chr4_0508_ERNG_FLI_NG_Cwh41p_complex ER Glycan trimming I (PAS_chr4_0508_ERNG_FLI_NG_sec_Cwh41p_complex)
   6 H2O + PAS_chr4_0508_G3M9 → 6 D-Glucose + PAS_chr4_0508_G2M9  (endoplasmic reticulum)

14712. PAS_chr4_0508_ERNG_FLII_NG_Rot2p_complex ER Glycan trimming II (PAS_chr4_0508_ERNG_FLII_NG_sec_Rot2p_complex)
   6 H2O + PAS_chr4_0508_G2M9 → 6 D-Glucose + PAS_chr4_0508_G1M9  (endoplasmic reticulum)

14713. PAS_chr4_0508_ERNG_FLIII_NG_Rot2p_complex ER Glycan trimming III (PAS_chr4_0508_ERNG_FLIII_NG_sec_Rot2p_complex)
   6 H2O + PAS_chr4_0508_G1M9 → 6 D-Glucose + PAS_chr4_0508_M9  (endoplasmic reticulum)

14714. PAS_chr4_0508_ERNG_FLIV_NG_Mns1p_complex ER demanosylation I (PAS_chr4_0508_ERNG_FLIV_NG_sec_Mns1p_complex)
   6 H2O + PAS_chr4_0508_M9 → 6 D-Mannose + PAS_chr4_0508_M8  (endoplasmic reticulum)

14715. PAS_chr4_0508_M8_COPII_TransM_ERGL1B_sec_Sec12p_Sar1p_Sec23p_Sec24p_Bet1p_Bos1p_complex Pre budding complex forming for soluble proteins (PAS_chr4_0508_COPII_TransM_ERGL1B_sec_Sec12p_Sar1p_Sec23p_Sec24p_Bet1p_Bos1p_complex)
   H2O + GTP + PAS_chr4_0508_M8 → Phosphate + H+ + GDP + PAS_chr4_0508_M8_COP_coated  (endoplasmic reticulum)

14716. PAS_chr4_0508_M8_COPII_TransM_ERGL1B_sec_Sec12p_Sar1p_Shl23p_Lst1p_Bet1p_Bos1p_complex Pre budding complex forming for soluble proteins (PAS_chr4_0508_COPII_TransM_ERGL1B_sec_Sec12p_Sar1p_Shl23p_Lst1p_Bet1p_Bos1p_complex)
   H2O + GTP + PAS_chr4_0508_M8 → Phosphate + H+ + GDP + PAS_chr4_0508_M8_COP_coated  (endoplasmic reticulum)

14717. PAS chr4 0508 M9 ERAD misfold sec Kar2p complex (PAS_chr4_0508_misfold_ERAD_sec_Kar2p_complex)
   16 ATP + 16 H2O + PAS_chr4_0508_M9 → 16 ADP + 16 Phosphate + 16 H+ + PAS_chr4_0508_M9_misf  (endoplasmic reticulum)

14718. PAS chr4 0508 M9 ERAD2B (PAS_chr4_0508_ERAD2B)
   PAS_chr4_0508_M9_misf → PAS_chr4_0508_M9_misf_G1  (endoplasmic reticulum)

14719. PAS_chr4_0508_M9_ER demanosylation_s_ERAD3A_sec_Mns1p_complex (PAS_chr4_0508_ERAD3A_sec_Mns1p_complex)
   6 H2O + PAS_chr4_0508_M9_misf_G1 → 6 D-Mannose + PAS_chr4_0508_M9_misf_G2  (endoplasmic reticulum)

14720. PAS_chr4_0508_M9_ERNG_FL_NG_Htm1p_Pdi1P complex ER demanosylation (PAS_chr4_0508_ERAD4A_sec_Mnl1p_Pdi1p_complex)
   6 H2O + PAS_chr4_0508_M9_misf_G2 → 6 D-Mannose + PAS_chr4_0508_M9_misf_G3  (endoplasmic reticulum)

14721. PAS chr4 0508 M9 GPImisfoldII (PAS_chr4_0508_ERAD5B)
   PAS_chr4_0508_M9_misf_G3 → PAS_chr4_0508_M9_misf_G4  (endoplasmic reticulum)

14722. PAS_chr4_0508_M9_Survaliancecplx formation of misfoled protein_Yos9p_Hrd3p_Hrd1p_Usa1p_Der1p (PAS_chr4_0508_ERADL_sec_Ubc6p_Ubc7p_Yos9p_Hrd1p_Hrd3p_Der1p_Usa1p_complex)
   PAS_chr4_0508_M9_misf_G4 → PAS_chr4_0508_M9_misf_G5  (endoplasmic reticulum)

14723. PAS chr4 0508 M9 cycle accumulation (PAS_chr4_0508_cycle_accumulation)
   PAS_chr4_0508_M9_misf → PAS_chr4_0508_M9_misf2  (endoplasmic reticulum)

14724. PAS chr4 0508 M9 cycle accumulation sec acc kar2p complex (PAS_chr4_0508_cycle_accumulation_sec_acc_Kar2p_complex)
   160 ATP + 160 H2O + PAS_chr4_0508_M9_misf2 → 160 ADP + 160 Phosphate + 160 H+ + PAS_chr4_0508_M9_misfolding_acc  (endoplasmic reticulum)

14725. PAS_chr4_0514_Post_translation_PSTA_sec_RAC_complex
   PAS_chr4_0514_peptide → PAS_chr4_0514_translocate_1  (cytoplasm)

14726. PAS_chr4_0514_Post_translation_PSTA_sec_Ssa1_Ydj1_Snl1_complex
   H2O + ATP + PAS_chr4_0514_translocate_1 → H+ + Phosphate + ADP + PAS_chr4_0514_translocate_2  (cytoplasm)

14727. PAS_chr4_0514_Post_translation_PSTA_sec_SEC61SEC63C_complex
   PAS_chr4_0514_translocate_2 → PAS_chr4_0514_translocate_3  (cytoplasm)

14728. PAS_chr4_0514_ERNG_NG_OSTC_complex ER N-glycosylation (PAS_chr4_0514_ERNG_NG_sec_OSTC_complex)
   2 (Glc)3(GlcNAc)2(Man)9(PP-Dol)1 + PAS_chr4_0514 → 2 Dolichyl phosphate + PAS_chr4_0514_G3M9  (endoplasmic reticulum)

14729. PAS_chr4_0514_ERNG_FLI_NG_Cwh41p_complex ER Glycan trimming I (PAS_chr4_0514_ERNG_FLI_NG_sec_Cwh41p_complex)
   2 H2O + PAS_chr4_0514_G3M9 → 2 D-Glucose + PAS_chr4_0514_G2M9  (endoplasmic reticulum)

14730. PAS_chr4_0514_ERNG_FLII_NG_Rot2p_complex ER Glycan trimming II (PAS_chr4_0514_ERNG_FLII_NG_sec_Rot2p_complex)
   2 H2O + PAS_chr4_0514_G2M9 → 2 D-Glucose + PAS_chr4_0514_G1M9  (endoplasmic reticulum)

14731. PAS_chr4_0514_ERNG_FLIII_NG_Rot2p_complex ER Glycan trimming III (PAS_chr4_0514_ERNG_FLIII_NG_sec_Rot2p_complex)
   2 H2O + PAS_chr4_0514_G1M9 → 2 D-Glucose + PAS_chr4_0514_M9  (endoplasmic reticulum)

14732. PAS_chr4_0514_ERNG_FLIV_NG_Mns1p_complex ER demanosylation I (PAS_chr4_0514_ERNG_FLIV_NG_sec_Mns1p_complex)
   2 H2O + PAS_chr4_0514_M9 → 2 D-Mannose + PAS_chr4_0514_M8  (endoplasmic reticulum)

14733. PAS_chr4_0514_M8_COPII_TransM_ERGL1B_sec_Sec12p_Sar1p_Sec23p_Sec24p_Bet1p_Bos1p_complex Pre budding complex forming for soluble proteins (PAS_chr4_0514_COPII_TransM_ERGL1B_sec_Sec12p_Sar1p_Sec23p_Sec24p_Bet1p_Bos1p_complex)
   H2O + GTP + PAS_chr4_0514_M8 → Phosphate + H+ + GDP + PAS_chr4_0514_M8_COP_coated  (endoplasmic reticulum)

14734. PAS_chr4_0514_M8_COPII_TransM_ERGL1B_sec_Sec12p_Sar1p_Shl23p_Lst1p_Bet1p_Bos1p_complex Pre budding complex forming for soluble proteins (PAS_chr4_0514_COPII_TransM_ERGL1B_sec_Sec12p_Sar1p_Shl23p_Lst1p_Bet1p_Bos1p_complex)
   H2O + GTP + PAS_chr4_0514_M8 → Phosphate + H+ + GDP + PAS_chr4_0514_M8_COP_coated  (endoplasmic reticulum)

14735. PAS chr4 0514 M9 ERAD misfold sec Kar2p complex (PAS_chr4_0514_misfold_ERAD_sec_Kar2p_complex)
   13 ATP + 13 H2O + PAS_chr4_0514_M9 → 13 ADP + 13 Phosphate + 13 H+ + PAS_chr4_0514_M9_misf  (endoplasmic reticulum)